One subsystem of Path2Models BMID000000142721, a genome-scale metabolic model of Burkholderia pseudomallei 1026b: 7 reactions and 13 genes.
The model assigns no subsystems; reactions are grouped by the KEGG pathway of their KEGG reaction, so a group may be only a fragment of its pathway. Arrows are two-way because the pipeline did not curate directions.

reaction | equation | compartment | EC | gene rule | PMID
phosphoenolpyruvate 2,3-phosphonomutase | H(+) + phosphoenolpyruvate ⇌ 3-phosphonatopyruvate | intracellular | 5.4.2.9 | BP1026B_II0564 or BP1026B_II0674 | -
Phosphonoacetate phosphonohydrolase | H2O + hydrogen phosphonatoacetate(2-) ⇌ H(+) + acetate + phosphate | intracellular | 3.11.1.2 | BP1026B_I3225 | -
acetyl-CoA:demethylphosphinothricin N-acetyltransferase | H(+) + CoA + N-acetyl demethylphosphinothricin ⇌ acetyl-CoA(4-) + demethyl-phosphinothricin | intracellular | 2.3.1.- | BP1026B_I1373 or BP1026B_II1018 | -
(2-Aminoethyl)phosphonate:pyruvate aminotransferase | (2-aminoethyl)phosphonic acid zwitterion + pyruvate ⇌ L-alanine zwitterion + phosphonoacetaldehyde | intracellular | 2.6.1.37 | BP1026B_II0373 or BP1026B_II0562 | -
RXN0-6732.c | H(+) + methylphosphonate + ATP ⇌ alpha-D-ribose 1-methylphosphonate 5-triphosphate + adenine | intracellular | 2.7.8.37 | BP1026B_I0454 or BP1026B_I0455 or BP1026B_I0456 or BP1026B_I0458 | -
RXN0-6733.c | 2 H(+) + diphosphate(3-) + alpha-D-ribose 1-methylphosphonate 5-phosphate ⇌ alpha-D-ribose 1-methylphosphonate 5-triphosphate + H2O | intracellular | 3.6.1.63 | BP1026B_I0460 | -
alpha-D-Ribose 1-methylphosphonate 5-phosphate <=> alpha-D-Ribose-1,2-cyclic-phosphate-5-phosphate + Methane | alpha-D-ribose 1-methylphosphonate 5-phosphate ⇌ kegg_C20440 + methane | intracellular | 4.7.1.1 | BP1026B_I0457 | -

Genes: BP1026B_II0564, BP1026B_II0674, BP1026B_I3225, BP1026B_I1373, BP1026B_II1018, BP1026B_II0373, BP1026B_II0562, BP1026B_I0454, BP1026B_I0455, BP1026B_I0456, BP1026B_I0458, BP1026B_I0460, BP1026B_I0457

Subsystem: Phosphonate and phosphinate metabolism